One subsystem of Lactobacillus parabuchneri strain FAM23282 (Tjmoutinho/Lactobacillus), a genome-scale metabolic model of Lentilactobacillus parabuchneri: 4 reactions and 3 genes.
The model file names no subsystems; reactions are grouped by the subsystem or pathway that their identifiers have in BiGG, VMH, KEGG or MetaCyc, so a group may be only a fragment of its pathway.

reaction | equation | compartment | EC | gene rule | PMID
(S)-malate hydro-lyase (fumarate-forming) | L-Malate <-> H2O + Fumarate | cytosol | 4.2.1.2 | 152331_._25_._peg_._889 | -
acetyl-CoA:oxaloacetate C-acetyltransferase (thioester-hydrolysing) | H2O + Acetyl-CoA + Oxaloacetate -> CoA + H+ + Citrate | cytosol | 2.3.3.1, 2.3.3.16, 2.3.3.3 | 152331_._25_._peg_._881 | -
3-Carboxy-1-hydroxypropyl-ThPP:lipoamde | Lipoamide + 3-Carboxy-1-hydroxypropyl-ThPP <-> TPP + S-Succinyldihydrolipoamide | cytosol | 1.2.4.2 | 152331_._25_._peg_._2421 | -
2-Oxoglutarate:Thiamin diphosphate 2-oxidoreductase(decarboxylating | 2-Oxoglutarate + TPP + H+ -> CO2 + 3-Carboxy-1-hydroxypropyl-ThPP | cytosol | 1.2.4.2 | 152331_._25_._peg_._2421 | -

Genes: 152331_._25_._peg_._2421, 152331_._25_._peg_._889, 152331_._25_._peg_._881

Subsystem: Citrate cycle (TCA cycle)